Tyrosine, Tryptophan, and Phenylalanine Metabolism in an organism or community that the file does not name
Subsystem of E. coli iJR904 (bioasp/meneco-pp), a genome-scale metabolic model of an organism or community that the file does not name. It holds 18 reactions.
The model file names no subsystems; reactions are grouped by the subsystem or pathway that their identifiers have in BiGG, VMH, KEGG or MetaCyc, so a group may be only a fragment of its pathway.

1. 3-deoxy-D-arabino-heptulosonate 7-phosphate synthetase, EC 2.5.1.54
   D-Erythrose 4-phosphate + H2O + Phosphoenolpyruvate => Phosphate + 2-Dehydro-3-deoxy-D-arabino-heptonate 7-phosphate  (cytosol)

2. 3-dehydroquinate synthase, EC 4.2.3.4
   2-Dehydro-3-deoxy-D-arabino-heptonate 7-phosphate => Phosphate + 3-Dehydroquinate  (cytosol)

3. 3-dehydroquinate dehydratase, irreversible, EC 4.2.1.10
   3-Dehydroquinate => H2O + 3-Dehydroshikimate  (cytosol)

4. Shikimate dehydrogenase, EC 1.1.1.25, 1.1.1.282
   3-Dehydroshikimate + H+ + NADPH <=> Shikimate + NADP+  (cytosol)

5. Shikimate kinase, EC 2.7.1.71
   ATP C10H12N5O13P3 + Shikimate => ADP C10H12N5O10P2 + H+ + Shikimate 5-phosphate  (cytosol)

6. 3-phosphoshikimate 1-carboxyvinyltransferase, EC 2.5.1.19
   Phosphoenolpyruvate + Shikimate 5-phosphate <=> Phosphate + 5-O-(1-Carboxyvinyl)-3-phosphoshikimate  (cytosol)

7. Chorismate synthase, EC 4.2.3.5
   5-O-(1-Carboxyvinyl)-3-phosphoshikimate => Phosphate + Chorismate  (cytosol)

8. Anthranilate synthase, EC 4.1.3.27
   Chorismate + gln-L => Pyruvate + H+ + glu-L + Anthranilate  (cytosol)

9. Acetyl-CoA:anthranilate acetyltransferase
   Acetyl-CoA + Anthranilate => N-Acetylanthranilate + CoA  (cytosol)

10. Anthranilate phosphoribosyltransferase, EC 2.4.2.18
   Anthranilate + 5-Phospho-alpha-D-ribose 1-diphosphate => N-(5-Phospho-D-ribosyl)anthranilate + Diphosphate  (cytosol)

11. Tyrosine transaminase, EC 2.6.1.1, 2.6.1.5, 2.6.1.57
   2-Oxoglutarate + tyr-L <=> glu-L + 3-(4-Hydroxyphenyl)pyruvate  (cytosol)

12. Tryptophanase (L-tryptophan), EC 4.1.99.1
   H2O + trp-L <=> Pyruvate + Indole + Ammonium  (cytosol)

13. Indole-3-glycerol-phosphate synthase, EC 4.1.1.48
   1-(2-Carboxyphenylamino)-1-deoxy-D-ribulose 5-phosphate + H+ => CO2 + C'-(3-Indolyl)-glycerol 3-phosphate + H2O  (cytosol)

14. Tryptophan synthase (indoleglycerol phosphate), EC 4.2.1.20
   C'-(3-Indolyl)-glycerol 3-phosphate + ser-L => trp-L + H2O + Glyceraldehyde 3-phosphate  (cytosol)

15. Tryptophan synthase (indoleglycerol phosphate), EC 4.1.2.8, 4.2.1.20
   C'-(3-Indolyl)-glycerol 3-phosphate => Indole + Glyceraldehyde 3-phosphate  (cytosol)

16. Prephenate dehydrogenase, EC 1.3.1.12
   NAD+ + Prephenate => CO2 + NADH + 3-(4-Hydroxyphenyl)pyruvate  (cytosol)

17. Prephenate dehydratase, EC 4.2.1.51, 4.2.1.91
   H+ + Prephenate => CO2 + Phenylpyruvate + H2O  (cytosol)

18. Phospho-L-tyrosine phosphatase (periplasmic)
   H2O + Phosphotyrosine => tyr-L + Phosphate  (periplasm)